One subsystem of AGORA2 Campylobacter jejuni subsp jejuni 84 25, a genome-scale metabolic model of Campylobacter jejuni subsp jejuni 84 25, version 2.01: 4 reactions and 1 gene.

1. GD1b synthase
   CMP-N-acetyl-beta-neuraminate(2-) + ganglioside GM1 ⇌ CMP + GD1b + H+  (cytosol)
   Genes: CJJ8425_RS08190

2. GD2 synthase
   N-Acetyl-D-galactosaminyl-1,4-beta-N-acetylneuraminyl-2,3-alpha-D- galactosyl-1,4-beta-D-glucosylceramide + CMP-N-acetyl-beta-neuraminate(2-) ⇌ CMP + GD2 + H+  (cytosol)
   Genes: CJJ8425_RS08190

3. GQ1 synthase
   CMP-N-acetyl-beta-neuraminate(2-) + GT1a ⇌ CMP + GQ1 + H+  (cytosol)
   Genes: CJJ8425_RS08190

4. GT1b synthase
   CMP-N-acetyl-beta-neuraminate(2-) + N-acetylneuraminosyl-D-galactosyl-N-acetyl-D-galactosaminyl-(N-acetylneuraminosyl)-D-galactosyl-D-glucosylceramide dianion ⇌ CMP + GT1b + H+  (cytosol)
   Genes: CJJ8425_RS08190

Subsystem: O-glycan degradation